Lactobacillus kunkeei DSM 12361 = ATCC 700308 (Tjmoutinho/Lactobacillus): Drug metabolism - cytochrome P450
Organism: Apilactobacillus kunkeei DSM 12361 = ATCC 700308
3 reactions and 3 genes.
The model file names no subsystems; reactions are grouped by the subsystem or pathway that their identifiers have in BiGG, VMH, KEGG or MetaCyc, so a group may be only a fragment of its pathway.

- NAD + 4-Hydroxy-5-phenyltetrahydro-1,3-oxazin-2-one <-> NADH + H+ + 5-Phenyl-1,3-oxazinane-2,4-dione in the cytosol. 4-hydroxy-5-phenyltetrahydro-1,3-oxazin-2-one:NAD+ oxidoreductase (EC 1.1.1.1), encoded by 1423768_._3_._peg_._1011 or 1423768_._3_._peg_._1298 or 1423768_._3_._peg_._150.
- NADH + H+ + Aldophosphamide <-> NAD + Alcophosphamide in the cytosol. alcophosphamide:NAD+ oxidoreductase (EC 1.1.1.1), encoded by 1423768_._3_._peg_._1011 or 1423768_._3_._peg_._1298 or 1423768_._3_._peg_._150.
- NAD + 2-Phenyl-1,3-propanediol monocarbamate <-> NADH + H+ + 3-Carbamoyl-2-phenylpropionaldehyde in the cytosol. 2-phenyl-1,3-propanediol monocarbamate:NAD+ oxidoreductase (EC 1.1.1.1), encoded by 1423768_._3_._peg_._1011 or 1423768_._3_._peg_._1298 or 1423768_._3_._peg_._150.